Pathway: Metabolic pathways - Nguyenibacter sp. L1 (part 3 of 7)
KEGG pathway ngu01100
Organism: Nguyenibacter sp. L1 (Prokaryotes > Bacteria > Alphaproteobacteria > Nguyenibacter)
Projected from a reference pathway through KEGG orthologs, so not all of it need apply to this organism.

[Lipoic acid biosynthesis, plants and bacteria, octanoyl-ACP => dihydrolipoyl-E2/H (module M00881, complete in this genome)]
2) [Lipoyl-carrier protein E2]-N6-octanoyl-L-lysine <=> Enzyme N6-(dihydrolipoyl)lysine. [Lipoyl-carrier protein E2]-N6-octanoyl-L-lysine + [Fe-S] cluster scaffold protein carrying a [4Fe-4S]2+ cluster + 2 S-Adenosyl-L-methionine + 2 Reduced [2Fe-2S] ferredoxin + 8 H+ <=> Enzyme N6-(dihydrolipoyl)lysine + [Fe-S] cluster scaffold protein + 2 Hydrogen sulfide + 4 Fe2+ + 2 L-Methionine + 2 5'-Deoxyadenosine + 2 Oxidized [2Fe-2S] ferredoxin (R12423, EC 2.8.1.8). Catalysed by lipoyl synthase: lipA (QN315_00630).
3) From the substrate of step 1: Octanoyl-[acp] <=> [Glycine cleavage system H]-N6-octanoyl-L-lysine. Octanoyl-[acp] + Glycine cleavage system H <=> [Glycine cleavage system H]-N6-octanoyl-L-lysine + Acyl-carrier protein (R12428, EC 2.3.1.181). Catalysed by lipoyl(octanoyl) transferase: lipB.
4) [Glycine cleavage system H]-N6-octanoyl-L-lysine <=> Dihydrolipoylprotein. [Glycine cleavage system H]-N6-octanoyl-L-lysine + [Fe-S] cluster scaffold protein carrying a [4Fe-4S]2+ cluster + 2 S-Adenosyl-L-methionine + 2 Reduced [2Fe-2S] ferredoxin + 8 H+ <=> Dihydrolipoylprotein + [Fe-S] cluster scaffold protein + 2 Hydrogen sulfide + 4 Fe2+ + 2 L-Methionine + 2 5'-Deoxyadenosine + 2 Oxidized [2Fe-2S] ferredoxin (R12424, EC 2.8.1.8). Catalysed by lipoyl synthase: lipA.

[Guanine ribonucleotide degradation, GMP => Urate (module M00959, complete in this genome)]
1) GMP <=> Guanosine. GMP + H2O <=> Guanosine + Orthophosphate (R01227, EC 3.1.3.5). Catalysed by 5'-nucleotidase: QN315_03795; 5'/3'-nucleotidase: surE.
2) Guanosine <=> Guanine. Guanosine + Orthophosphate <=> Guanine + alpha-D-Ribose 1-phosphate (R02147, EC 2.4.2.1). Catalysed by purine-nucleoside/S-methyl-5'-thioadenosine phosphorylase / adenosine deaminase: pgeF.
3) Guanine <=> Xanthine. Guanine + H2O <=> Xanthine + Ammonia (R01676, EC 3.5.4.3). Catalysed by guanine deaminase: guaD (QN315_17875), QN315_17885.
4) Xanthine <=> Urate. Reaction R02103 (xdhA, xdhB), as in step 7 of module M00958.

[Thiamine salvage pathway, HMP/HET => TMP (module M00899, complete in this genome)]
1) 5-(2-Hydroxyethyl)-4-methylthiazole <=> 4-Methyl-5-(2-phosphooxyethyl)thiazole. ATP + 5-(2-Hydroxyethyl)-4-methylthiazole <=> ADP + 4-Methyl-5-(2-phosphooxyethyl)thiazole (R04448, EC 2.7.1.50). Catalysed by hydroxyethylthiazole kinase: thiM (QN315_15470).
2) New starting compound: 4-Amino-5-hydroxymethyl-2-methylpyrimidine <=> 4-Amino-2-methyl-5-(phosphooxymethyl)pyrimidine. ATP + 4-Amino-5-hydroxymethyl-2-methylpyrimidine <=> ADP + 4-Amino-2-methyl-5-(phosphooxymethyl)pyrimidine (R03471, EC 2.7.1.49). Catalysed by hydroxymethylpyrimidine/phosphomethylpyrimidine kinase: thiD (QN315_15570).
3) 4-Amino-2-methyl-5-(phosphooxymethyl)pyrimidine <=> 4-Amino-5-hydroxymethyl-2-methylpyrimidine diphosphate. ATP + 4-Amino-2-methyl-5-(phosphooxymethyl)pyrimidine <=> ADP + 4-Amino-5-hydroxymethyl-2-methylpyrimidine diphosphate (R04509, EC 2.7.4.7). Catalysed by hydroxymethylpyrimidine/phosphomethylpyrimidine kinase: thiD.
4) 4-Amino-5-hydroxymethyl-2-methylpyrimidine diphosphate + 4-Methyl-5-(2-phosphooxyethyl)thiazole <=> Thiamin monophosphate. 4-Amino-5-hydroxymethyl-2-methylpyrimidine diphosphate + 4-Methyl-5-(2-phosphooxyethyl)thiazole <=> Diphosphate + Thiamin monophosphate (R03223, EC 2.5.1.3). Catalysed by thiamine-phosphate pyrophosphorylase: QN315_00060, thiE (QN315_12975).

[Serine biosynthesis, glycerate-3P => serine (module M00020, complete in this genome)]
1) 3-Phospho-D-glycerate <=> 3-Phosphonooxypyruvate. 3-Phospho-D-glycerate + NAD+ <=> 3-Phosphonooxypyruvate + NADH + H+ (R01513, EC 1.1.1.95). Catalysed by D-3-phosphoglycerate dehydrogenase / 2-oxoglutarate reductase: serA (QN315_01035).
2) 3-Phosphonooxypyruvate <=> O-Phospho-L-serine. O-Phospho-L-serine + 2-Oxoglutarate <=> 3-Phosphonooxypyruvate + L-Glutamate (R04173, EC 2.6.1.52). Catalysed by phosphoserine aminotransferase: QN315_02340.
3) O-Phospho-L-serine <=> L-Serine. O-Phospho-L-serine + H2O <=> L-Serine + Orthophosphate (R00582, EC 3.1.3.3). Catalysed by phosphoserine phosphatase: serB (QN315_12400).

[Proline biosynthesis, glutamate => proline (module M00015, complete in this genome)]
1) L-Glutamate <=> L-Glutamyl 5-phosphate. ATP + L-Glutamate <=> ADP + L-Glutamyl 5-phosphate (R00239, EC 2.7.2.11). Catalysed by glutamate 5-kinase: proB (QN315_17620).
2) L-Glutamyl 5-phosphate <=> L-Glutamate 5-semialdehyde. L-Glutamate 5-semialdehyde + Orthophosphate + NADP+ <=> L-Glutamyl 5-phosphate + NADPH + H+ (R03313, EC 1.2.1.41). Catalysed by glutamate-5-semialdehyde dehydrogenase: QN315_06200.
3) L-Glutamate 5-semialdehyde <=> (S)-1-Pyrroline-5-carboxylate. L-Glutamate 5-semialdehyde <=> (S)-1-Pyrroline-5-carboxylate + H2O (R03314). Non-enzymatic.
4) (S)-1-Pyrroline-5-carboxylate <=> L-Proline. L-Proline + NADP+ <=> (S)-1-Pyrroline-5-carboxylate + NADPH + H+ (R01251, EC 1.5.1.2). Catalysed by pyrroline-5-carboxylate reductase: proC (QN315_06265).

[Betaine biosynthesis, choline => betaine (module M00555, complete in this genome)]
1) Choline <=> Betaine aldehyde. Choline + Acceptor <=> Betaine aldehyde + Reduced acceptor (R01025, EC 1.1.99.1). Catalysed by choline dehydrogenase: betA (QN315_11940).
2) Betaine aldehyde <=> Betaine. Betaine aldehyde + NAD+ + H2O <=> Betaine + NADH + 2 H+ (R02565, EC 1.2.1.8). Catalysed by betaine-aldehyde dehydrogenase: betB (QN315_11945). Alternatively: Betaine aldehyde + NADP+ + H2O <=> Betaine + NADPH + 2 H+ (R02566, EC 1.2.1.8). Catalysed by betaine-aldehyde dehydrogenase: betB.

[Phosphatidylcholine (PC) biosynthesis, PE => PC (module M00091, complete in this genome)]
1) Phosphatidylethanolamine <=> Phosphatidyl-N-methylethanolamine. S-Adenosyl-L-methionine + Phosphatidylethanolamine <=> S-Adenosyl-L-homocysteine + Phosphatidyl-N-methylethanolamine (R02056, EC 2.1.1.17). Catalysed by phosphatidylethanolamine/phosphatidyl-N-methylethanolamine N-methyltransferase: QN315_01570.
2) Phosphatidyl-N-methylethanolamine <=> Phosphatidyl-N-dimethylethanolamine. S-Adenosyl-L-methionine + Phosphatidyl-N-methylethanolamine <=> S-Adenosyl-L-homocysteine + Phosphatidyl-N-dimethylethanolamine (R03424, EC 2.1.1.71). Catalysed by phosphatidylethanolamine/phosphatidyl-N-methylethanolamine N-methyltransferase: QN315_01570.
3) Phosphatidyl-N-dimethylethanolamine <=> Phosphatidylcholine. S-Adenosyl-L-methionine + Phosphatidyl-N-dimethylethanolamine <=> S-Adenosyl-L-homocysteine + Phosphatidylcholine (R01320, EC 2.1.1.71). Catalysed by phosphatidylethanolamine/phosphatidyl-N-methylethanolamine N-methyltransferase: QN315_01570.

[Phosphatidylethanolamine (PE) biosynthesis, PA => PS => PE (module M00093, complete in this genome)]
1) Phosphatidate <=> CDP-diacylglycerol. CTP + Phosphatidate <=> Diphosphate + CDP-diacylglycerol (R01799, EC 2.7.7.41). Catalysed by phosphatidate cytidylyltransferase: QN315_01825.
2) CDP-diacylglycerol <=> Phosphatidylserine. CDP-diacylglycerol + L-Serine <=> CMP + Phosphatidylserine (R01800, EC 2.7.8.8). Catalysed by CDP-diacylglycerol---serine O-phosphatidyltransferase: QN315_16720.
3) Phosphatidylserine <=> Phosphatidylethanolamine. Phosphatidylserine <=> Phosphatidylethanolamine + CO2 (R02055, EC 4.1.1.65). Catalysed by phosphatidylserine decarboxylase: QN315_16725.

[Arginine biosynthesis, ornithine => arginine (module M00844, complete in this genome)]
1) Carbamoyl phosphate + L-Ornithine <=> L-Citrulline. Carbamoyl phosphate + L-Ornithine <=> Orthophosphate + L-Citrulline (R01398, EC 2.1.3.3). Catalysed by ornithine carbamoyltransferase: argF (QN315_09960).
2) L-Citrulline + L-Aspartate <=> N-(L-Arginino)succinate. ATP + L-Citrulline + L-Aspartate <=> AMP + Diphosphate + N-(L-Arginino)succinate (R01954, EC 6.3.4.5). Catalysed by argininosuccinate synthase: QN315_00415.
3) N-(L-Arginino)succinate <=> L-Arginine + Fumarate. N-(L-Arginino)succinate <=> Fumarate + L-Arginine (R01086, EC 4.3.2.1). Catalysed by argininosuccinate lyase: argH (QN315_18845).

[GDP-Man biosynthesis, Fru-6P => GDP-Man (module M01000, complete in this genome)]
1) D-Fructose 6-phosphate <=> D-Mannose 6-phosphate. D-Mannose 6-phosphate <=> D-Fructose 6-phosphate (R00772, EC 5.3.1.8). Catalysed by mannose-1-phosphate guanylyltransferase / mannose-6-phosphate isomerase: QN315_15795.
2) D-Mannose 6-phosphate <=> D-Mannose 1-phosphate (R01818, EC 5.4.2.8). Catalysed by phosphomannomutase: QN315_00910, QN315_03100.
3) D-Mannose 1-phosphate <=> GDP-mannose. GTP + D-Mannose 1-phosphate <=> Diphosphate + GDP-mannose (R00885, EC 2.7.7.13). Catalysed by mannose-1-phosphate guanylyltransferase / mannose-6-phosphate isomerase: QN315_15795.

[Cysteine biosynthesis, serine => cysteine (module M00021, complete in this genome)]
1) L-Serine <=> O-Acetyl-L-serine. L-Serine + Acetyl-CoA <=> O-Acetyl-L-serine + CoA (R00586, EC 2.3.1.30). Catalysed by serine O-acetyltransferase: cysE (QN315_02810), cysE (QN315_05560).
2) O-Acetyl-L-serine + Hydrogen sulfide <=> L-Cysteine. O-Acetyl-L-serine + Hydrogen sulfide <=> L-Cysteine + Acetate (R00897, EC 2.5.1.47). Catalysed by cysteine synthase: cysK (QN315_09885), QN315_15310.

[Glutathione biosynthesis, glutamate => glutathione (module M00118, complete in this genome)]
1) L-Glutamate <=> gamma-L-Glutamyl-L-cysteine. ATP + L-Glutamate + L-Cysteine <=> ADP + Orthophosphate + gamma-L-Glutamyl-L-cysteine (R00894, EC 6.3.2.2). Catalysed by glutamate---cysteine ligase: QN315_17150.
2) gamma-L-Glutamyl-L-cysteine <=> Glutathione. ATP + gamma-L-Glutamyl-L-cysteine + Glycine <=> ADP + Orthophosphate + Glutathione (R00497, EC 6.3.2.3). Catalysed by glutathione synthase: gshB (QN315_01575).

[Phosphate acetyltransferase-acetate kinase pathway, acetyl-CoA => acetate (module M00579, complete in this genome)]
1) Acetyl-CoA <=> Acetyl phosphate. Acetyl-CoA + Orthophosphate <=> CoA + Acetyl phosphate (R00230, EC 2.3.1.8). Catalysed by phosphate acetyltransferase: QN315_04990.
2) Acetyl phosphate <=> Acetate. ATP + Acetate <=> ADP + Acetyl phosphate (R00315, EC 2.7.2.1). Catalysed by acetate kinase: QN315_11425.

[CAM (Crassulacean acid metabolism), light (module M00169, complete in this genome)]
1) (S)-Malate <=> Pyruvate + CO2. (S)-Malate + NADP+ <=> Pyruvate + CO2 + NADPH + H+ (R00216, EC 1.1.1.40). Catalysed by malate dehydrogenase (oxaloacetate-decarboxylating)(NADP+): QN315_11525.
2) Pyruvate <=> Phosphoenolpyruvate. ATP + Pyruvate + Orthophosphate <=> AMP + Phosphoenolpyruvate + Diphosphate (R00206, EC 2.7.9.1). Catalysed by pyruvate, orthophosphate dikinase: QN315_08665.

[Proline degradation, proline => glutamate (module M00970, complete in this genome)]
1) L-Proline <=> (S)-1-Pyrroline-5-carboxylate. L-Proline + Quinone <=> (S)-1-Pyrroline-5-carboxylate + Hydroquinone (R01253, EC 1.5.5.2). Catalysed by RHH-type transcriptional regulator, proline utilization regulon repressor / proline dehydrogenase / delta 1-pyrroline-5-carboxylate dehydrogenase: putA (QN315_08015).
2) (S)-1-Pyrroline-5-carboxylate <=> L-Glutamate 5-semialdehyde. L-Glutamate 5-semialdehyde <=> (S)-1-Pyrroline-5-carboxylate + H2O (R03314). Non-enzymatic.
3) L-Glutamate 5-semialdehyde <=> L-Glutamate. L-Glutamate 5-semialdehyde + NADP+ + H2O <=> L-Glutamate + NADPH + H+ (R13148, EC 1.2.1.88). Catalysed by RHH-type transcriptional regulator, proline utilization regulon repressor / proline dehydrogenase / delta 1-pyrroline-5-carboxylate dehydrogenase: putA.

[UDP-GlcA/GalA biosynthesis, UDP-Glc => UDP-GlcA => UDP-GalA (module M00999, complete in this genome)]
1) UDP-glucose <=> UDP-glucuronate. UDP-glucose + H2O + 2 NAD+ <=> UDP-glucuronate + 2 NADH + 2 H+ (R00286, EC 1.1.1.22). Catalysed by UDPglucose 6-dehydrogenase: QN315_03700, QN315_11610.
2) UDP-glucuronate <=> UDP-D-galacturonate (R01385, EC 5.1.3.6). Catalysed by UDP-glucuronate 4-epimerase: QN315_03595.

[Reductive pentose phosphate cycle (Calvin cycle) (module M00165, partly present)]
1) CO2 + D-Ribulose 1,5-bisphosphate <=> 3-Phospho-D-glycerate. Reaction R00024. No gene is listed for this step.
2) 3-Phospho-D-glycerate <=> 3-Phospho-D-glyceroyl phosphate. Reaction R01512 (QN315_02535), as in step 7 of module M00001.
3) 3-Phospho-D-glyceroyl phosphate <=> D-Glyceraldehyde 3-phosphate. Reaction R01061 (gap), as in step 6 of module M00001.
4) D-Glyceraldehyde 3-phosphate <=> Glycerone phosphate. Reaction R01015 (tpiA), as in step 5 of module M00001.
5) D-Glyceraldehyde 3-phosphate + Glycerone phosphate <=> D-Fructose 1,6-bisphosphate. Reaction R01068 (QN315_13775), as in step 4 of module M00001.
6) D-Fructose 1,6-bisphosphate <=> D-Fructose 6-phosphate. D-Fructose 1,6-bisphosphate + H2O <=> D-Fructose 6-phosphate + Orthophosphate (R00762, EC 3.1.3.11). Catalysed by fructose-1,6-bisphosphatase II / sedoheptulose-1,7-bisphosphatase: glpX (QN315_08170).
7) D-Fructose 6-phosphate + D-Glyceraldehyde 3-phosphate <=> D-Erythrose 4-phosphate + D-Xylulose 5-phosphate. Reaction R01067 (QN315_02525, tkt), as in step 8 of module M00004.
8) D-Erythrose 4-phosphate + Glycerone phosphate <=> Sedoheptulose 1,7-bisphosphate. Sedoheptulose 1,7-bisphosphate <=> Glycerone phosphate + D-Erythrose 4-phosphate (R01829, EC 4.1.2.13). Catalysed by fructose-bisphosphate aldolase, class I: QN315_13775.
9) From the product of step 7: D-Erythrose 4-phosphate + D-Fructose 6-phosphate <=> Sedoheptulose 7-phosphate + D-Glyceraldehyde 3-phosphate. Reaction R08575 (QN315_08525), as in step 7 of module M00004.
10) From the product of step 8: Sedoheptulose 1,7-bisphosphate <=> Sedoheptulose 7-phosphate. Sedoheptulose 1,7-bisphosphate + H2O <=> Sedoheptulose 7-phosphate + Orthophosphate (R01845, EC 3.1.3.11, 3.1.3.37). Catalysed by fructose-1,6-bisphosphatase II / sedoheptulose-1,7-bisphosphatase: glpX.
11) Sedoheptulose 7-phosphate + D-Glyceraldehyde 3-phosphate <=> D-Ribose 5-phosphate + D-Xylulose 5-phosphate. Reaction R01641 (QN315_02525, tkt), as in step 6 of module M00004.
12) D-Ribose 5-phosphate <=> D-Ribulose 5-phosphate. Reaction R01056 (rpiA), as in step 5 of module M00004.
13) From the product of step 11: D-Xylulose 5-phosphate <=> D-Ribulose 5-phosphate. Reaction R01529 (rpe), as in step 4 of module M00004.
14) D-Ribulose 5-phosphate <=> D-Ribulose 1,5-bisphosphate. Reaction R01523. No gene is listed for this step.

[Tetrahydrofolate biosynthesis, GTP => THF (module M00126, partly present)]
1) GTP <=> Formamidopyrimidine nucleoside triphosphate. Reaction R00428 (folE), as in step 1 of module M00988.
2) Formamidopyrimidine nucleoside triphosphate <=> 2,5-Diaminopyrimidine nucleoside triphosphate. Reaction R05046 (folE), as in step 2 of module M00988.
3) 2,5-Diaminopyrimidine nucleoside triphosphate <=> 2,5-Diamino-6-(5'-triphosphoryl-3',4'-trihydroxy-2'-oxopentyl)-amino-4-oxopyrimidine. Reaction R05048 (folE), as in step 3 of module M00988.
4) 2,5-Diamino-6-(5'-triphosphoryl-3',4'-trihydroxy-2'-oxopentyl)-amino-4-oxopyrimidine <=> 7,8-Dihydroneopterin 3'-triphosphate. Reaction R04639 (folE), as in step 4 of module M00988.
5) 7,8-Dihydroneopterin 3'-triphosphate <=> Dihydroneopterin phosphate. Reaction R04638. No gene is listed for this step.
6) Dihydroneopterin phosphate <=> 7,8-Dihydroneopterin. Reaction R04621. No gene is listed for this step.
7) 7,8-Dihydroneopterin <=> 6-(Hydroxymethyl)-7,8-dihydropterin. 7,8-Dihydroneopterin <=> Glycolaldehyde + 6-(Hydroxymethyl)-7,8-dihydropterin (R03504, EC 4.1.2.25). Catalysed by 7,8-dihydroneopterin aldolase/epimerase/oxygenase: folB (QN315_16005).
8) 6-(Hydroxymethyl)-7,8-dihydropterin <=> 6-Hydroxymethyl-7,8-dihydropterin diphosphate. ATP + 6-(Hydroxymethyl)-7,8-dihydropterin <=> AMP + 6-Hydroxymethyl-7,8-dihydropterin diphosphate (R03503, EC 2.7.6.3). Catalysed by 2-amino-4-hydroxy-6-hydroxymethyldihydropteridine diphosphokinase: folK (QN315_01875).
9) From the product of step 7: 6-(Hydroxymethyl)-7,8-dihydropterin <=> Dihydropteroate. 6-(Hydroxymethyl)-7,8-dihydropterin + 4-Aminobenzoate <=> Dihydropteroate + H2O (R03066, EC 2.5.1.15). Catalysed by dihydropteroate synthase: folP (QN315_15560).
10) From the product of step 8: 6-Hydroxymethyl-7,8-dihydropterin diphosphate <=> Dihydropteroate. 6-Hydroxymethyl-7,8-dihydropterin diphosphate + 4-Aminobenzoate <=> Diphosphate + Dihydropteroate (R03067, EC 2.5.1.15). Catalysed by dihydropteroate synthase: folP.
11) Dihydropteroate <=> Dihydrofolate. ATP + Dihydropteroate + L-Glutamate <=> ADP + Orthophosphate + Dihydrofolate (R02237, EC 6.3.2.12, 6.3.2.17). Catalysed by dihydrofolate synthase / folylpolyglutamate synthase: QN315_10985.
12) Dihydrofolate <=> Tetrahydrofolate. Reaction R00936 or R00939. No gene is listed for this step.

[Methionine salvage pathway (module M00034, partly present)]
1) L-Methionine <=> S-Adenosyl-L-methionine. Orthophosphate + Diphosphate + S-Adenosyl-L-methionine <=> ATP + L-Methionine + H2O (R00177, EC 2.5.1.6). Catalysed by S-adenosylmethionine synthetase: metK (QN315_10895).
2) S-Adenosyl-L-methionine <=> S-Adenosylmethioninamine. S-Adenosyl-L-methionine + H+ <=> S-Adenosylmethioninamine + CO2 (R00178, EC 4.1.1.50). Catalysed by S-adenosylmethionine decarboxylase: speD (QN315_02625).
3) S-Adenosylmethioninamine <=> 5'-Methylthioadenosine. S-Adenosylmethioninamine + Putrescine <=> 5'-Methylthioadenosine + Spermidine (R01920, EC 2.5.1.16). Catalysed by spermidine synthase: speE (QN315_02620).
4) 5'-Methylthioadenosine <=> 5-Methylthio-D-ribose. Reaction R01401. No gene is listed for this step.
5) 5-Methylthio-D-ribose <=> S-Methyl-5-thio-D-ribose 1-phosphate. ATP + 5-Methylthio-D-ribose <=> ADP + S-Methyl-5-thio-D-ribose 1-phosphate (R04143, EC 2.7.1.100). Catalysed by 5-methylthioribose kinase: mtnK (QN315_18190).
Alternative to steps 4-5: 5'-Methylthioadenosine <=> S-Methyl-5-thio-D-ribose 1-phosphate. 5'-Methylthioadenosine + Orthophosphate <=> Adenine + S-Methyl-5-thio-D-ribose 1-phosphate (R01402, EC 2.4.2.28). Catalysed by 5'-methylthioadenosine phosphorylase: QN315_01400; purine-nucleoside/S-methyl-5'-thioadenosine phosphorylase / adenosine deaminase: pgeF.
6) S-Methyl-5-thio-D-ribose 1-phosphate <=> S-Methyl-5-thio-D-ribulose 1-phosphate (R04420, EC 5.3.1.23). Catalysed by methylthioribose-1-phosphate isomerase: mtnA (QN315_02200).
7) S-Methyl-5-thio-D-ribulose 1-phosphate <=> 2,3-Diketo-5-methylthiopentyl-1-phosphate. S-Methyl-5-thio-D-ribulose 1-phosphate <=> 2,3-Diketo-5-methylthiopentyl-1-phosphate + H2O (R07392, EC 4.2.1.109). Catalysed by methylthioribulose-1-phosphate dehydratase: QN315_14640.
8) 2,3-Diketo-5-methylthiopentyl-1-phosphate <=> 2-Hydroxy-3-keto-5-methylthiopentenyl-1-phosphate. Reaction R07393. No gene is listed for this step.
9) 2-Hydroxy-3-keto-5-methylthiopentenyl-1-phosphate <=> 1,2-Dihydroxy-5-(methylthio)pent-1-en-3-one. Reaction R07394. No gene is listed for this step.
Alternative to steps 8-9: 2,3-Diketo-5-methylthiopentyl-1-phosphate <=> 1,2-Dihydroxy-5-(methylthio)pent-1-en-3-one. 2,3-Diketo-5-methylthiopentyl-1-phosphate + H2O <=> 1,2-Dihydroxy-5-(methylthio)pent-1-en-3-one + Orthophosphate (R07395, EC 3.1.3.77). Catalysed by enolase-phosphatase E1: mtnC (QN315_14650).
10) 1,2-Dihydroxy-5-(methylthio)pent-1-en-3-one <=> 4-Methylthio-2-oxobutanoic acid. 1,2-Dihydroxy-5-(methylthio)pent-1-en-3-one + Oxygen <=> 4-Methylthio-2-oxobutanoic acid + Formate (R07364, EC 1.13.11.54). Catalysed by 1,2-dihydroxy-3-keto-5-methylthiopentene dioxygenase: QN315_14645.
11) 4-Methylthio-2-oxobutanoic acid => L-Methionine. Reaction R07396 or R12507. No gene is listed for this step.

[KDO2-lipid A biosynthesis, Raetz pathway, LpxL-LpxM type (module M00060, partly present)]
1) UDP-N-acetyl-alpha-D-glucosamine <=> UDP-3-O-(3-hydroxytetradecanoyl)-N-acetylglucosamine. (3R)-3-Hydroxytetradecanoyl-[acyl-carrier protein] + UDP-N-acetyl-alpha-D-glucosamine <=> Acyl-carrier protein + UDP-3-O-(3-hydroxytetradecanoyl)-N-acetylglucosamine (R04567, EC 2.3.1.129). Catalysed by UDP-N-acetylglucosamine acyltransferase: lpxA (QN315_01790).
2) UDP-3-O-(3-hydroxytetradecanoyl)-N-acetylglucosamine <=> UDP-3-O-(3-hydroxytetradecanoyl)-D-glucosamine. UDP-3-O-(3-hydroxytetradecanoyl)-N-acetylglucosamine + H2O <=> UDP-3-O-(3-hydroxytetradecanoyl)-D-glucosamine + Acetate (R04587, EC 3.5.1.108). Catalysed by UDP-3-O-[3-hydroxymyristoyl] N-acetylglucosamine deacetylase: lpxC (QN315_17500).
3) UDP-3-O-(3-hydroxytetradecanoyl)-D-glucosamine <=> UDP-2,3-bis(3-hydroxytetradecanoyl)glucosamine. UDP-3-O-(3-hydroxytetradecanoyl)-D-glucosamine + (3R)-3-Hydroxytetradecanoyl-[acyl-carrier protein] <=> UDP-2,3-bis(3-hydroxytetradecanoyl)glucosamine + Acyl-carrier protein (R04550, EC 2.3.1.191). Catalysed by UDP-3-O-[3-hydroxymyristoyl] glucosamine N-acyltransferase: lpxD (QN315_01800).
4) UDP-2,3-bis(3-hydroxytetradecanoyl)glucosamine <=> Lipid X. UDP-2,3-bis(3-hydroxytetradecanoyl)glucosamine + H2O <=> UMP + Lipid X (R04549, EC 3.6.1.54). Catalysed by UDP-2,3-diacylglucosamine hydrolase: lpxI (QN315_01785).
5) UDP-2,3-bis(3-hydroxytetradecanoyl)glucosamine + Lipid X <=> Lipid A disaccharide. UDP-2,3-bis(3-hydroxytetradecanoyl)glucosamine + Lipid X <=> UDP + Lipid A disaccharide (R04606, EC 2.4.1.182). Catalysed by lipid-A-disaccharide synthase: lpxB (QN315_17060).
6) Lipid A disaccharide <=> 2,3,2'3'-Tetrakis(3-hydroxytetradecanoyl)-D-glucosaminyl-1,6-beta-D-glucosamine 1,4'-bisphosphate. ATP + Lipid A disaccharide <=> ADP + 2,3,2'3'-Tetrakis(3-hydroxytetradecanoyl)-D-glucosaminyl-1,6-beta-D-glucosamine 1,4'-bisphosphate (R04657, EC 2.7.1.130). Catalysed by tetraacyldisaccharide 4'-kinase: lpxK (QN315_17185).
7) 2,3,2'3'-Tetrakis(3-hydroxytetradecanoyl)-D-glucosaminyl-1,6-beta-D-glucosamine 1,4'-bisphosphate <=> 3-Deoxy-D-manno-octulosonyl-lipid IV(A). 2,3,2'3'-Tetrakis(3-hydroxytetradecanoyl)-D-glucosaminyl-1,6-beta-D-glucosamine 1,4'-bisphosphate + CMP-3-deoxy-D-manno-octulosonate <=> 3-Deoxy-D-manno-octulosonyl-lipid IV(A) + CMP (R04658, EC 2.4.99.12). Catalysed by 3-deoxy-D-manno-octulosonic-acid transferase: QN315_17190.
8) 3-Deoxy-D-manno-octulosonyl-lipid IV(A) <=> KDO2-lipid IVA. 3-Deoxy-D-manno-octulosonyl-lipid IV(A) + CMP-3-deoxy-D-manno-octulosonate <=> KDO2-lipid IVA + CMP (R05074, EC 2.4.99.13). Catalysed by 3-deoxy-D-manno-octulosonic-acid transferase: QN315_17190.
9) KDO2-lipid IVA <=> Lauroyl-KDO2-lipid IV(A). Dodecanoyl-[acyl-carrier protein] + KDO2-lipid IVA <=> Lauroyl-KDO2-lipid IV(A) + Acyl-carrier protein (R05146, EC 2.3.1.241). Catalysed by Kdo2-lipid IVA lauroyltransferase/acyltransferase: QN315_17180, QN315_17770.
10) Lauroyl-KDO2-lipid IV(A) <=> KDO2-lipid A. Reaction R05075. No gene is listed for this step.

[Methionine biosynthesis, aspartate => homoserine => methionine (module M00017, partly present)]
1) L-Aspartate <=> 4-Phospho-L-aspartate. Reaction R00480 (QN315_00860), as in step 1 of module M00016.
2) 4-Phospho-L-aspartate <=> L-Aspartate 4-semialdehyde. Reaction R02291 (QN315_10240), as in step 2 of module M00016.
3) L-Aspartate 4-semialdehyde <=> L-Homoserine. Reaction R01773 (QN315_08165), as in step 3 of module M00018. Alternatively: Reaction R01775 (QN315_08165), as in step 3 of module M00018.
4) L-Homoserine <=> O-Succinyl-L-homoserine. Succinyl-CoA + L-Homoserine <=> CoA + O-Succinyl-L-homoserine (R01777, EC 2.3.1.46). Catalysed by homoserine O-acetyltransferase/O-succinyltransferase: QN315_17255.
5) O-Succinyl-L-homoserine <=> L-Cystathionine. Reaction R03260. No gene is listed for this step.
6) From the product of step 3: L-Homoserine <=> O-Phospho-L-homoserine. Reaction R01771 (QN315_18275), as in step 4 of module M00018.
7) O-Phospho-L-homoserine <=> L-Cystathionine. Reaction R13363. No gene is listed for this step.
8) L-Cystathionine <=> L-Homocysteine. L-Cystathionine + H2O <=> L-Homocysteine + Ammonia + Pyruvate (R01286, EC 4.4.1.13). Catalysed by cysteine-S-conjugate beta-lyase: metC (QN315_00515).
9) L-Homocysteine <=> L-Methionine. 5-Methyltetrahydrofolate + L-Homocysteine <=> Tetrahydrofolate + L-Methionine (R00946, EC 2.1.1.13). Catalysed by 5-methyltetrahydrofolate--homocysteine methyltransferase: metH (QN315_06615). Alternatively: 5-Methyltetrahydropteroyltri-L-glutamate + L-Homocysteine <=> Tetrahydropteroyltri-L-glutamate + L-Methionine (R04405, EC 2.1.1.14). Catalysed by 5-methyltetrahydropteroyltriglutamate--homocysteine methyltransferase: metE (QN315_03740).

[Heme biosynthesis, plants and bacteria, glutamate => heme (module M00121, partly present)]
1) L-Glutamate <=> L-Glutamyl-tRNA(Glu). tRNA(Glu) + L-Glutamate + ATP <=> L-Glutamyl-tRNA(Glu) + Diphosphate + AMP (R05578, EC 6.1.1.17). Catalysed by glutamyl-tRNA synthetase: gltX (QN315_02090), gltX (QN315_09835).
2) L-Glutamyl-tRNA(Glu) <=> (S)-4-Amino-5-oxopentanoate. Reaction R04109. No gene is listed for this step.
3) (S)-4-Amino-5-oxopentanoate <=> 5-Aminolevulinate. Reaction R02272. No gene is listed for this step.
4) 5-Aminolevulinate <=> Porphobilinogen. 2 5-Aminolevulinate <=> Porphobilinogen + 2 H2O (R00036, EC 4.2.1.24). Catalysed by porphobilinogen synthase: hemB (QN315_18720).
5) Porphobilinogen <=> Hydroxymethylbilane. 4 Porphobilinogen + H2O <=> Hydroxymethylbilane + 4 Ammonia (R00084, EC 2.5.1.61). Catalysed by hydroxymethylbilane synthase: hemC (QN315_01480).
6) Hydroxymethylbilane <=> Uroporphyrinogen III. Hydroxymethylbilane <=> Uroporphyrinogen III + H2O (R03165, EC 4.2.1.75). Catalysed by uroporphyrinogen-III synthase: QN315_01475.
7) Uroporphyrinogen III <=> Coproporphyrinogen III. Uroporphyrinogen III <=> Coproporphyrinogen III + 4 CO2 (R03197, EC 4.1.1.37). Catalysed by uroporphyrinogen decarboxylase: hemE (QN315_11185).
8) Coproporphyrinogen III <=> Protoporphyrinogen IX. Coproporphyrinogen III + Oxygen <=> Protoporphyrinogen IX + 2 CO2 + 2 H2O (R03220, EC 1.3.3.3). Catalysed by coproporphyrinogen III oxidase: hemF (QN315_01415). Alternatively: Coproporphyrinogen III + 2 S-Adenosyl-L-methionine <=> Protoporphyrinogen IX + 2 CO2 + 2 L-Methionine + 2 5'-Deoxyadenosine (R06895, EC 1.3.98.3). Catalysed by oxygen-independent coproporphyrinogen III oxidase: hemN (QN315_10815).
9) Protoporphyrinogen IX <=> Protoporphyrin. Protoporphyrinogen IX + 3 Acceptor <=> Protoporphyrin + 3 Reduced acceptor (R12605, EC 1.3.99.-). Catalysed by protoporphyrinogen IX oxidase: hemJ (QN315_11195).
10) Protoporphyrin <=> Heme. Protoporphyrin + Fe2+ <=> Heme + 2 H+ (R00310, EC 4.98.1.1). Catalysed by protoporphyrin/coproporphyrin ferrochelatase: hemH (QN315_10600).

[Reductive citrate cycle (Arnon-Buchanan cycle) (module M00173, partly present)]
1) Acetyl-CoA <=> Pyruvate. Reaction R01196 or R10866. No gene is listed for this step.
2) Pyruvate <=> Phosphoenolpyruvate. ATP + Pyruvate + H2O <=> AMP + Phosphoenolpyruvate + Orthophosphate (R00199, EC 2.7.9.2). Catalysed by pyruvate, water dikinase: ppsA (QN315_04490). Alternatively: Reaction R00206 (QN315_08665), as in step 2 of module M00169.
3) Phosphoenolpyruvate <=> Oxaloacetate. Orthophosphate + Oxaloacetate <=> H2O + Phosphoenolpyruvate + CO2 (R00345, EC 4.1.1.31). Catalysed by phosphoenolpyruvate carboxylase: QN315_18485.
4) Oxaloacetate <=> (S)-Malate. Reaction R00342. No gene is listed for this step.
5) (S)-Malate <=> Fumarate. Reaction R01082 (QN315_06535, fumC), as in step 9 of module M00009.
6) Fumarate <=> Succinate. Reaction R02164 (sdhA, QN315_09525, QN315_10260, sdhC, sdhD), as in step 8 of module M00009.
7) Succinate <=> Succinyl-CoA. Reaction R00405 (sucD, sucC), as in step 7 of module M00009.
8) Succinyl-CoA <=> 2-Oxoglutarate. Reaction R01197. No gene is listed for this step.
9) 2-Oxoglutarate <=> Isocitrate. Reaction R00267 (QN315_06395), as in step 3 of module M00009.
10) Isocitrate <=> cis-Aconitate. Reaction R01900 (acnA), as in step 2 of module M00009.
11) cis-Aconitate <=> Citrate. Reaction R01325 (acnA), as in step 2 of module M00009.
12) Citrate <=> (3S)-Citryl-CoA. Reaction R01322. No gene is listed for this step.
13) (3S)-Citryl-CoA <=> Oxaloacetate + Acetyl-CoA. Reaction R00354. No gene is listed for this step.

[Riboflavin biosynthesis, plants and bacteria, GTP => riboflavin/FMN/FAD (module M00125, partly present)]
1) GTP <=> 2,5-Diamino-6-(5-phospho-D-ribosylamino)pyrimidin-4(3H)-one. GTP + 4 H2O <=> Formate + 2,5-Diamino-6-(5-phospho-D-ribosylamino)pyrimidin-4(3H)-one + 2 Orthophosphate (R00425, EC 3.5.4.25). Catalysed by 3,4-dihydroxy 2-butanone 4-phosphate synthase / GTP cyclohydrolase II: ribB (QN315_12300).
2) 2,5-Diamino-6-(5-phospho-D-ribosylamino)pyrimidin-4(3H)-one <=> 5-Amino-6-(5'-phosphoribosylamino)uracil. 2,5-Diamino-6-(5-phospho-D-ribosylamino)pyrimidin-4(3H)-one + H2O <=> 5-Amino-6-(5'-phosphoribosylamino)uracil + Ammonia (R03459, EC 3.5.4.26). Catalysed by diaminohydroxyphosphoribosylaminopyrimidine deaminase / 5-amino-6-(5-phosphoribosylamino)uracil reductase: ribD (QN315_12310).
3) 5-Amino-6-(5'-phosphoribosylamino)uracil <=> 5-Amino-6-(5'-phospho-D-ribitylamino)uracil. 5-Amino-6-(5'-phospho-D-ribitylamino)uracil + NADP+ <=> 5-Amino-6-(5'-phosphoribosylamino)uracil + NADPH + H+ (R03458, EC 1.1.1.193). Catalysed by diaminohydroxyphosphoribosylaminopyrimidine deaminase / 5-amino-6-(5-phosphoribosylamino)uracil reductase: ribD.
4) 5-Amino-6-(5'-phospho-D-ribitylamino)uracil <=> 5-Amino-6-(1-D-ribitylamino)uracil. Reaction R07280. No gene is listed for this step.
5) New starting compound: D-Ribulose 5-phosphate <=> L-3,4-Dihydroxybutan-2-one 4-phosphate. D-Ribulose 5-phosphate <=> L-3,4-Dihydroxybutan-2-one 4-phosphate + Formate (R07281, EC 4.1.99.12). Catalysed by 3,4-dihydroxy 2-butanone 4-phosphate synthase / GTP cyclohydrolase II: ribB.
6) 5-Amino-6-(1-D-ribitylamino)uracil + L-3,4-Dihydroxybutan-2-one 4-phosphate <=> 6,7-Dimethyl-8-(D-ribityl)lumazine. 5-Amino-6-(1-D-ribitylamino)uracil + L-3,4-Dihydroxybutan-2-one 4-phosphate <=> 6,7-Dimethyl-8-(D-ribityl)lumazine + 2 H2O + Orthophosphate (R04457, EC 2.5.1.78). Catalysed by 6,7-dimethyl-8-ribityllumazine synthase: ribH (QN315_12295).
7) 6,7-Dimethyl-8-(D-ribityl)lumazine <=> Riboflavin. 2 6,7-Dimethyl-8-(D-ribityl)lumazine <=> Riboflavin + 5-Amino-6-(1-D-ribitylamino)uracil (R00066, EC 2.5.1.9). Catalysed by riboflavin synthase: QN315_12305.
8) Riboflavin <=> FMN. ATP + Riboflavin <=> ADP + FMN (R00549, EC 2.7.1.26). Catalysed by riboflavin kinase / FMN adenylyltransferase: QN315_14655.
9) FMN <=> FAD. ATP + FMN <=> Diphosphate + FAD (R00161, EC 2.7.7.2). Catalysed by riboflavin kinase / FMN adenylyltransferase: QN315_14655.

[C5 isoprenoid biosynthesis, non-mevalonate pathway (module M00096, partly present)]
1) D-Glyceraldehyde 3-phosphate + Pyruvate <=> 1-Deoxy-D-xylulose 5-phosphate. Pyruvate + D-Glyceraldehyde 3-phosphate <=> 1-Deoxy-D-xylulose 5-phosphate + CO2 (R05636, EC 2.2.1.7). Catalysed by 1-deoxy-D-xylulose-5-phosphate synthase: dxs (QN315_00430), dxs (QN315_15245).
2) 1-Deoxy-D-xylulose 5-phosphate <=> 2-C-Methyl-D-erythritol 4-phosphate. 2-C-Methyl-D-erythritol 4-phosphate + NADP+ <=> 1-Deoxy-D-xylulose 5-phosphate + NADPH + H+ (R05688, EC 1.1.1.267). Catalysed by 1-deoxy-D-xylulose-5-phosphate reductoisomerase: dxr (QN315_01820).
3) 2-C-Methyl-D-erythritol 4-phosphate <=> 4-(Cytidine 5'-diphospho)-2-C-methyl-D-erythritol. 2-C-Methyl-D-erythritol 4-phosphate + CTP <=> 4-(Cytidine 5'-diphospho)-2-C-methyl-D-erythritol + Diphosphate (R05633, EC 2.7.7.60). Catalysed by 2-C-methyl-D-erythritol 4-phosphate cytidylyltransferase / 2-C-methyl-D-erythritol 2,4-cyclodiphosphate synthase: QN315_02400.
4) 4-(Cytidine 5'-diphospho)-2-C-methyl-D-erythritol <=> 2-Phospho-4-(cytidine 5'-diphospho)-2-C-methyl-D-erythritol. 4-(Cytidine 5'-diphospho)-2-C-methyl-D-erythritol + ATP <=> 2-Phospho-4-(cytidine 5'-diphospho)-2-C-methyl-D-erythritol + ADP (R05634, EC 2.7.1.148). Catalysed by 4-diphosphocytidyl-2-C-methyl-D-erythritol kinase: QN315_15275.
5) 2-Phospho-4-(cytidine 5'-diphospho)-2-C-methyl-D-erythritol <=> 2-C-Methyl-D-erythritol 2,4-cyclodiphosphate. 2-Phospho-4-(cytidine 5'-diphospho)-2-C-methyl-D-erythritol <=> 2-C-Methyl-D-erythritol 2,4-cyclodiphosphate + CMP (R05637, EC 4.6.1.12). Catalysed by 2-C-methyl-D-erythritol 4-phosphate cytidylyltransferase / 2-C-methyl-D-erythritol 2,4-cyclodiphosphate synthase: QN315_02400.
